Glycine, serine and threonine metabolism in Latilactobacillus curvatus
Subsystem of Latilactobacillus_curvatus_ELA214062_testmultiplegenomes (TheMEMOLab/SalmonMicrobialGenomeAtlas_SMGA), a genome-scale metabolic model of Latilactobacillus curvatus. It holds 7 reactions and 11 genes.
The model file names no subsystems; reactions are grouped by the subsystem or pathway that their identifiers have in BiGG, VMH, KEGG or MetaCyc, so a group may be only a fragment of its pathway.

reaction | equation | compartment | EC | gene rule | PMID
L threonine ammonia lyase 2 oxobutanoate forming | L-Threonine -> Ammonium + 2-Oxobutanoate | cytosol | 4.3.1.19 | Latilactobacillus_curvatus_ELA214062__testmultiplegenomes.RAST.CDS.1815 | -
ATP R glycerate 3 phosphotransferase | ATP + glyc_R -> ADP + H+ + 3-Phospho-D-glycerate | cytosol | 2.7.1.31 | Latilactobacillus_curvatus_ELA214062__testmultiplegenomes.RAST.CDS.374 | -
3 Phospho D glycerate NAD plus 2 oxidoreductase | NAD+ + 3-Phospho-D-glycerate <-> H+ + NADH + 3-Phosphohydroxypyruvate | cytosol | 1.1.1.95 | Latilactobacillus_curvatus_ELA214062__testmultiplegenomes.RAST.CDS.1270 | -
R08557 | NAD+ + Choline <-> H+ + NADH + Betaine aldehyde | cytosol | 1.1.1.1 | Latilactobacillus_curvatus_ELA214062__testmultiplegenomes.RAST.CDS.1574 or Latilactobacillus_curvatus_ELA214062__testmultiplegenomes.RAST.CDS.477 or Latilactobacillus_curvatus_ELA214062__testmultiplegenomes.RAST.CDS.1575 or Latilactobacillus_curvatus_ELA214062__testmultiplegenomes.RAST.CDS.214 | -
L serine ammonia lyase | L-Serine -> Pyruvate + Ammonium | cytosol | 4.2.1.13, 4.3.1.17, 4.3.1.19 | (Latilactobacillus_curvatus_ELA214062__testmultiplegenomes.RAST.CDS.598 and Latilactobacillus_curvatus_ELA214062__testmultiplegenomes.RAST.CDS.597) or Latilactobacillus_curvatus_ELA214062__testmultiplegenomes.RAST.CDS.1815 | -
5 10 Methylenetetrahydrofolate glycine hydroxymethyltransferase | H2O + Glycine + 5,10-Methylenetetrahydrofolate <-> L-Serine + 5,6,7,8-Tetrahydrofolate | cytosol | 2.1.2.1 | Latilactobacillus_curvatus_ELA214062__testmultiplegenomes.RAST.CDS.994 | -
S aminomethyldihydrolipoylprotein 6S tetrahydrofolate aminomethyltransferase ammonia forming | 5,6,7,8-Tetrahydrofolate + S Aminomethyldihydrolipoylprotein -> Ammonium + 5,10-Methylenetetrahydrofolate + Dihydrolipolprotein | cytosol | 2.1.2.10 | Latilactobacillus_curvatus_ELA214062__testmultiplegenomes.RAST.CDS.977 | -

Genes: Latilactobacillus_curvatus_ELA214062__testmultiplegenomes.RAST.CDS.598, Latilactobacillus_curvatus_ELA214062__testmultiplegenomes.RAST.CDS.597, Latilactobacillus_curvatus_ELA214062__testmultiplegenomes.RAST.CDS.1815, Latilactobacillus_curvatus_ELA214062__testmultiplegenomes.RAST.CDS.994, Latilactobacillus_curvatus_ELA214062__testmultiplegenomes.RAST.CDS.1270, Latilactobacillus_curvatus_ELA214062__testmultiplegenomes.RAST.CDS.374, Latilactobacillus_curvatus_ELA214062__testmultiplegenomes.RAST.CDS.977, Latilactobacillus_curvatus_ELA214062__testmultiplegenomes.RAST.CDS.1574, Latilactobacillus_curvatus_ELA214062__testmultiplegenomes.RAST.CDS.477, Latilactobacillus_curvatus_ELA214062__testmultiplegenomes.RAST.CDS.1575, Latilactobacillus_curvatus_ELA214062__testmultiplegenomes.RAST.CDS.214